Nucleotide salvage pathway in Bifidobacterium pseudocatenulatum DSM 20438
Subsystem of AGORA 1.03 Bifidobacterium pseudocatenulatum DSM 20438, a genome-scale metabolic model of Bifidobacterium pseudocatenulatum DSM 20438. It holds 4 reactions and 3 genes.

- Adenine + 5-Phospho-alpha-D-ribose 1-diphosphate => AMP + Diphosphate in the cytosol. Adenine Phosphoribosyltransferase (EC 2.4.2.7, 2.4.2.8), encoded by 547043.6.peg.1261.
- Guanine + 5-Phospho-alpha-D-ribose 1-diphosphate => GMP + Diphosphate in the cytosol. Guanine Phosphoribosyltransferase (EC 2.4.2.22, 2.4.2.7, 2.4.2.8), encoded by 547043.6.peg.192.
- Hypoxanthine + 5-Phospho-alpha-D-ribose 1-diphosphate => IMP + Diphosphate in the cytosol. Hypoxanthine Phosphoribosyltransferase (Hypoxanthine) (EC 2.4.2.8), encoded by 547043.6.peg.192.
- 5-Phospho-alpha-D-ribose 1-diphosphate + uracil => Diphosphate + UMP in the cytosol. uracil phosphoribosyltransferase (EC 2.4.2.9), encoded by 547043.6.peg.502.